Tryptophan metabolism in Streptococcus agalactiae GB00867
Subsystem of AGORA2 Streptococcus agalactiae GB00867, a genome-scale metabolic model of Streptococcus agalactiae GB00867, version 2.01. It holds 6 reactions and 6 genes.

1. 5-Hydroxy-L-Tryptophan Decarboxy-Lyase (5HLTDL), EC 4.1.1.28
   5-hydroxy-L-tryptophan + proton -> Carbon dioxide + Serotonin  (cytosol)
   Genes: SAG0342_RS114295 or WP_000019277.1

2. 5-Hydroxykynurenamine Decarboxy-Lyase (5HXKYNDCL), EC 4.1.1.28
   5-hydroxykynurenine + proton -> 5-Hydroxykynurenamine + Carbon dioxide  (cytosol)
   Genes: WP_000019277.1 or SAG0342_RS114295

3. Acetyl Coenzyme A C-Acetyltransferase (ACACT1r), EC 2.3.1.9
   2 Acetyl-CoA <-> Acetoacetyl-CoA + Coenzyme A  (cytosol)
   Genes: SAG0342_RS116400 or (WP_000796102.1 or SAG0342_RS116400)

4. 5-(2-Formylethyl)-4,6-dihydroxypicolinate: NADP+ Oxidoreductase (FEDHPNTOR)
   5-(beta-Formylethyl)-4,6-dihydroxypicolinate + Water + Nicotinamide adenine dinucleotide phosphate <-> 5-(beta-Carboxyethyl)-4,6-dihydroxypicolinate + 2 proton + Nicotinamide adenine dinucleotide phosphate - reduced  (cytosol)
   Genes: SAG0342_RS112850 or WP_000542452.1

5. 5-(2-Formylethyl)-4,6-dihydroxypicolinate: NAD+ Oxidoreductase (FEDHPOR)
   5-(beta-Formylethyl)-4,6-dihydroxypicolinate + Water + Nicotinamide adenine dinucleotide <-> 5-(beta-Carboxyethyl)-4,6-dihydroxypicolinate + 2 proton + Nicotinamide adenine dinucleotide - reduced  (cytosol)
   Genes: SAG0342_RS112850 or WP_000542452.1

6. L-Tryptophan Decarboxy-Lyase (LTDCL), EC 4.1.1.28
   proton + L-tryptophan -> Carbon dioxide + Tryptamine  (cytosol)
   Genes: WP_000019277.1 or SAG0342_RS114295